AGORA2 Blautia torques ERR1203966: O-glycan degradation
Organism: Blautia torques ERR1203966
15 reactions.

1. Beta-galactosidase, mucin-type O-glycans, extracellular, EC 3.2.1.23
   F1alpha + H2O -> Core 6 + D-Galactose  (extracellular space)

2. N-acetylglucosaminidase, mucin-type O-glycans, extracellular, EC 3.2.1.49
   Core 6 + H2O -> Tn antigen + N-acetyl-D-glucosamine  (extracellular space)

3. N-acetylgalactosaminidase, mucin-type O-glycans, extracellular, EC 3.2.1.49
   Tn antigen + H2O -> protein-linked serine or threonine residue (O-glycosylation site) + N-acetyl-D-galactosamine  (extracellular space)

4. Beta-galactosidase, mucin-type O-glycans, extracellular, EC 3.2.1.23
   Core 8 + H2O -> Tn antigen + D-Galactose  (extracellular space)

5. N-acetylgalactosaminidase, mucin-type O-glycans, extracellular, EC 3.2.1.49
   Core 5 + H2O -> Tn antigen + N-acetyl-D-galactosamine  (extracellular space)

6. N-acetylgalactosaminidase, mucin-type O-glycans, extracellular, EC 3.2.1.49
   Core 7 + H2O -> Tn antigen + N-acetyl-D-galactosamine  (extracellular space)

7. N-acetylglucosaminidase, mucin-type O-glycans, extracellular, EC 3.2.1.49
   GlcNAc-alpha-1,4-Core 2 + H2O -> N-acetyl-D-glucosamine + Core 2  (extracellular space)

8. N-acetylglucosaminidase, mucin-type O-glycans, extracellular, EC 3.2.1.49
   Core 2 + H2O -> T antigen (core 1) + N-acetyl-D-glucosamine  (extracellular space)

9. Beta-galactosidase, mucin-type O-glycans, extracellular, EC 3.2.1.23
   T antigen (core 1) + H2O -> Tn antigen + D-Galactose  (extracellular space)

10. N-acetylglucosaminidase, mucin-type O-glycans, extracellular, EC 3.2.1.49
   GlcNAc-alpha-1,4-Core 1 + H2O -> T antigen (core 1) + N-acetyl-D-glucosamine  (extracellular space)

11. N-acetylglucosaminidase, mucin-type O-glycans, extracellular, EC 3.2.1.49
   Core 4 + H2O -> N-acetyl-D-glucosamine + Core 3  (extracellular space)

12. N-acetylglucosaminidase, mucin-type O-glycans, extracellular, EC 3.2.1.49
   Core 3 + H2O -> Tn antigen + N-acetyl-D-glucosamine  (extracellular space)

13. Sialidase, mucin-type O-glycans, extracellular, EC 3.2.1.18
   H2O + sialyl-Tn antigen -> Tn antigen + N-acetylneuraminate  (extracellular space)

14. Sialidase, mucin-type O-glycans, extracellular, EC 3.2.1.18
   disialyl-T antigen + H2O -> N-acetylneuraminate + sialyl-T antigen  (extracellular space)

15. Sialidase, mucin-type O-glycans, extracellular, EC 3.2.1.18
   H2O + sialyl-T antigen -> T antigen (core 1) + N-acetylneuraminate  (extracellular space)